Lactobacillus salivarius NIAS840 (Tjmoutinho/Lactobacillus): Glutathione metabolism
Organism: Ligilactobacillus salivarius NIAS840
4 reactions and 4 genes.
The model file names no subsystems; reactions are grouped by the subsystem or pathway that their identifiers have in BiGG, VMH, KEGG or MetaCyc, so a group may be only a fragment of its pathway.

1. L-cysteinylglycine dipeptidase, EC 3.4.11.1, 3.4.11.2, 3.4.11.23
   H2O + Cys-Gly <=> Glycine + L-Cysteine  (cytosol)
   Genes: 1029822_._3_._peg_._251 or 1029822_._3_._peg_._1407

2. L-Glutamate:L-cysteine gamma-ligase (ADP-forming), EC 6.3.2.2
   ATP + L-Glutamate + L-Cysteine => ADP + Phosphate + H+ + gamma-Glutamylcysteine  (cytosol)
   Genes: 1029822_._3_._peg_._221

3. glutathione gamma-glutamylaminopeptidase, EC 2.3.2.2, 3.4.19.13
   L-Glutamate + Cys-Gly => H2O + GSH  (cytosol)

4. Thiosulfate:thiol sulfurtransferase, EC 2.8.1.3
   2 GSH + H2S2O3 <=> H+ + Sulfite + Oxidized glutathione + H2S  (cytosol)
   Genes: 1029822_._3_._peg_._1237

Genes: 1029822_._3_._peg_._221, 1029822_._3_._peg_._251, 1029822_._3_._peg_._1407, 1029822_._3_._peg_._1237